Glutathione metabolism in an organism or community that the file does not name
Subsystem of Automatically generated from KEGG database (eljungqvist/eciGEL), a genome-scale metabolic model of an organism or community that the file does not name. It holds 10 reactions and 6 genes.

- 2 H2O + ATP + 5-Oxoproline => ADP + Orthophosphate + L-Glutamate + H+ in the cytosol. 5-oxo-L-proline amidohydrolase (ATP-hydrolysing) (EC 3.5.2.9), encoded by IB49_17855. Included by getKEGGModelForOrganism (using HMMs)
- 2 H2O + ATP + 5-Oxoproline => ADP + Orthophosphate + L-Glutamate + H+ in the cytosol. 5-oxo-L-proline amidohydrolase (ATP-hydrolysing) (EC 3.5.2.9), encoded by IB49_17860. Included by getKEGGModelForOrganism (using HMMs)
- NADP+ + 2 Glutathione => NADPH + H+ + Glutathione disulfide in the cytosol. glutathione:NADP+ oxidoreductase (EC 1.8.1.7), encoded by IB49_15580. Included by getKEGGModelForOrganism (using HMMs)
- NADPH + H+ + Glutathione disulfide => NADP+ + 2 Glutathione in the cytosol. glutathione:NADP+ oxidoreductase (reversible) (EC 1.8.1.7), encoded by IB49_15580. Included by getKEGGModelForOrganism (using HMMs)
- H2O + Cys-Gly => Glycine + L-Cysteine in the cytosol. L-cysteinylglycine dipeptidase (EC 3.4.11.1, 3.4.11.2, 3.4.11.23, 3.4.13.-), encoded by IB49_06830. Included by getKEGGModelForOrganism (using HMMs)
- Glycine + L-Cysteine => H2O + Cys-Gly in the cytosol. L-cysteinylglycine dipeptidase (reversible) (EC 3.4.11.1, 3.4.11.2, 3.4.11.23, 3.4.13.-), encoded by IB49_06830. Included by getKEGGModelForOrganism (using HMMs)
- S-Adenosylmethioninamine + Cadaverine => H+ + 5'-Methylthioadenosine + Aminopropylcadaverine in the cytosol. S-adenosylmethioninamine:cadaverine 3-aminopropyltransferase (EC 2.5.1.16), encoded by IB49_09580. Included by getKEGGModelForOrganism (using HMMs)
- H+ + 5'-Methylthioadenosine + Aminopropylcadaverine => S-Adenosylmethioninamine + Cadaverine in the cytosol. S-adenosylmethioninamine:cadaverine 3-aminopropyltransferase (reversible) (EC 2.5.1.16), encoded by IB49_09580. Included by getKEGGModelForOrganism (using HMMs)
- S-Adenosylmethioninamine + Cadaverine => H+ + 5'-Methylthioadenosine + Aminopropylcadaverine in the cytosol. S-adenosylmethioninamine:cadaverine 3-aminopropyltransferase (EC 2.5.1.16), encoded by IB49_00660. Included by getKEGGModelForOrganism (using HMMs)
- H+ + 5'-Methylthioadenosine + Aminopropylcadaverine => S-Adenosylmethioninamine + Cadaverine in the cytosol. S-adenosylmethioninamine:cadaverine 3-aminopropyltransferase (reversible) (EC 2.5.1.16), encoded by IB49_00660. Included by getKEGGModelForOrganism (using HMMs)

Genes: IB49_15580, IB49_17855, IB49_17860, IB49_06830, IB49_09580, IB49_00660